Glycerophospholipid metabolism in Gemella morbillorum
Subsystem of 29391.22 (emmamglass/PATHGENN), a genome-scale metabolic model of Gemella morbillorum. It holds 11 reactions and 8 genes.
The model file names no subsystems; reactions are grouped by the subsystem or pathway that their identifiers have in BiGG, VMH, KEGG or MetaCyc, so a group may be only a fragment of its pathway.
Gene identifiers with a prefix, such as gmo:NCTC11323_00333, appear to be sequence matches in KEGG and can belong to other species.

- Glycerophosphoethanolamine + H2O → Glycerol-3-phosphate + Aminoethanol + H+ in the cytosol. Glycerophosphodiester phosphodiesterase (Glycerophosphoethanolamine) (EC 3.1.4.2, 3.1.4.46), encoded by gmo:NCTC11323_00333.
- NAD + Glycerol-3-phosphate ⇌ NADH + H+ + Glycerone-phosphate in the cytosol. 1.1.1.8-RXN (EC 1.1.1.94), encoded by gmo:NCTC11323_01143.
- NADP + Glycerol-3-phosphate ⇌ NADPH + H+ + Glycerone-phosphate in the cytosol. Glycerol-3-Phosphate Dehydrogenase (Nad(P)+)-(Nadp) (EC 1.1.1.94), encoded by gmo:NCTC11323_01143.
- Glycerol-3-phosphate + CDP-diacylglycerol ⇌ Phosphatidylglycerophosphate + CMP + H+ in the cytosol. CDPdiacylglycerol:sn-glycerol-3-phosphate 3-phosphatidyltransferase (EC 2.7.8.5), encoded by gmo:NCTC11323_00883.
- CTP + Glycerol-3-phosphate ⇌ PPi + CDPglycerol in the cytosol. CTP:sn-glycerol-3-phosphate cytidylyltransferase (EC 2.7.7.39), no gene assigned.
- Phosphatidylethanolamine + H2O ⇌ H+ + Aminoethanol + 1,2-diacyl-sn-glycerol 3-phosphate in the cytosol. Phosphatidylethanolamine phosphatidohydrolase (EC 3.1.4.4), encoded by mbur:EQU24_13555.
- CTP + 1,2-diacyl-sn-glycerol 3-phosphate ⇌ CDP-diacylglycerol + PPi in the cytosol. CTP:phosphatidate cytidyltransferase (EC 2.7.7.41), encoded by gmo:NCTC11323_00550.
- Lecithin + H2O ⇌ H+ + Choline + 1,2-diacyl-sn-glycerol 3-phosphate in the cytosol. Phosphatidylcholine phosphatidohydrolase (EC 3.1.4.4), encoded by mbur:EQU24_13555.
- Glycerophosphocholine + H2O → Choline + H+ + Glycerol-3-phosphate in the cytosol. Sn-Glycero-3-Phosphocholine Glycerophosphohydrolase (EC 3.1.4.2, 3.1.4.46), encoded by gmo:NCTC11323_00333.
- 2 Phosphatidylglycerol ⇌ Cardiolipin + Glycerol in the cytosol. cardiolipin synthase (EC 2.7.8.-), encoded by gmo:NCTC11323_01190.
- ps_BS + H+ ⇌ CO2 + Phosphatidylethanolamine in the cytosol. Phsophatidyl-L-serine carboxy-lyase (EC 4.1.1.65), encoded by lbi:LEPBI_I2554 or gmo:NCTC11323_00398.